dTMP de novo biosynthesis (mitochondrial) in an organism or community that the file does not name
Subsystem of C_symbiosum (DriesClose/Validation-PaRMMoSaHN), a genome-scale metabolic model of an organism or community that the file does not name. It holds 10 reactions and 1 gene.

reaction | equation | compartment | EC | gene rule | PMID
5,10-Methylenetetrahydrofolate:dUMP C-methyltransferase | 5-10-Methylenetetrahydrofolate + dUMP => Dihydrofolate + dTMP | cytosol | 2.1.1.45 | - | -
TMDSf | 5-10-Methylenetetrahydrofolate + dUMP + FMNH2 <=> H+ + FMN + Tetrahydrofolate + dTMP | cytosol | 2.1.1.45 | - | -
5,6,7,8-Tetrahydrofolate:NAD+ oxidoreductase | NAD + Tetrahydrofolate <=> H+ + NADH + Dihydrofolate | cytosol | 1.5.1.3, 1.5.1.4 | NOEMGP_03860 | -
5,6,7,8-Tetrahydrofolate:NADP+ oxidoreductase | NADP + Tetrahydrofolate <=> H+ + NADPH + Dihydrofolate | cytosol | 1.5.1.3, 1.5.1.4 | NOEMGP_03860 | -
Dihydrofolate:NAD+ oxidoreductase | NAD + Dihydrofolate <=> H+ + NADH + Folate | cytosol | 1.5.1.3, 1.5.1.4 | NOEMGP_03860 | -
Dihydrofolate:NADP+ oxidoreductase | H+ + NADPH + Folate => NADP + Dihydrofolate | cytosol | 1.5.1.3, 1.5.1.4 | NOEMGP_03860 | -
5,6,7,8-tetrahydrofolate:NADP+ oxidoreductase | 2 H+ + 2 NADPH + Folate => 2 NADP + Tetrahydrofolate | cytosol | 1.5.1.3, 1.5.1.4 | NOEMGP_03860 | -
5,10-Methylenetetrahydrofolate:glycine hydroxymethyltransferase | H2O + Glycine + 5-10-Methylenetetrahydrofolate <=> L-Serine + Tetrahydrofolate | cytosol | 2.1.2.1 | - | -
5,10-methylenetetrahydromethanopterin:glycine hydroxymethyltransferase | L-Serine + H4MPT => H2O + Glycine + 5,10-Methylenetetrahydromethanopterin | cytosol | 2.1.2.1 | - | -
5,6,7,8-Tetrahydrofolate:NAD+ oxidoreductase | 2 H+ + 2 NADH + Folate => 2 NAD + Tetrahydrofolate | cytosol | 1.5.1.3, 1.5.1.4 | NOEMGP_03860 | -